N10-formyl-tetrahydrofolate biosynthesis in an organism or community that the file does not name
Subsystem of BL7 (wtscott31/megasphaera-mjr8396c-gem), a genome-scale metabolic model of an organism or community that the file does not name. It holds 15 reactions and 6 genes.

- Homocysteine + 5-Methyltetrahydrofolate -> L-Methionine + Tetrahydrofolate in the cytosol. 5-Methyltetrahydrofolate:L-homocysteine S-methyltransferase (EC 2.1.1.13), encoded by APHX01000021_1_33. KEGG R00946; MetaNetX MNXR101481.
- NAD + Tetrahydrofolate <-> H+ + NADH + Dihydrofolate in the cytosol. 5,6,7,8-Tetrahydrofolate:NAD+ oxidoreductase (EC 1.5.1.3), encoded by APHX01000001_1_41 or APHX01000027_1_7 or APHX01000103_1_8. KEGG R00936; MetaNetX MNXR97402.
- NADP + Tetrahydrofolate <-> H+ + NADPH + Dihydrofolate in the cytosol. 5,6,7,8-Tetrahydrofolate:NADP+ oxidoreductase (EC 1.5.1.3), encoded by APHX01000001_1_41 or APHX01000027_1_7 or APHX01000103_1_8. KEGG R00939; MetaNetX MNXR97401.
- NAD + Dihydrofolate <-> H+ + NADH + Folate in the cytosol. Dihydrofolate:NAD+ oxidoreductase (EC 1.5.1.3), encoded by APHX01000001_1_41 or APHX01000027_1_7 or APHX01000103_1_8. KEGG R02235; MetaNetX MNXR97399.
- H+ + NADPH + Folate -> NADP + Dihydrofolate in the cytosol. Dihydrofolate:NADP+ oxidoreductase (EC 1.5.1.3), encoded by APHX01000001_1_41 or APHX01000027_1_7 or APHX01000103_1_8. KEGG R02236; MetaNetX MNXR97400.
- 2 H+ + 2 NADPH + Folate -> 2 NADP + Tetrahydrofolate in the cytosol. 5,6,7,8-tetrahydrofolate:NADP+ oxidoreductase (EC 1.5.1.3), encoded by APHX01000001_1_41 or APHX01000027_1_7 or APHX01000103_1_8. KEGG R00940; MetaNetX MNXR104810.
- H2O + Glycine + 5-10-Methylenetetrahydrofolate <-> L-Serine + Tetrahydrofolate in the cytosol. 5,10-Methylenetetrahydrofolate:glycine hydroxymethyltransferase (EC 2.1.2.1), no gene assigned. KEGG R00945; MetaNetX MNXR100142.
- L-Serine + H4MPT -> H2O + Glycine + 5,10-Methylenetetrahydromethanopterin in the cytosol. 5,10-methylenetetrahydromethanopterin:glycine hydroxymethyltransferase (EC 2.1.2.1), no gene assigned. Closed in the default model.
- NAD + Glycine + Tetrahydrofolate -> CO2 + NH3 + NADH + 5-10-Methylenetetrahydrofolate in the cytosol. glycine synthase (EC 1.8.1.4), no gene assigned. KEGG R01221; MetaNetX MNXR100330.
- NADP + 5-10-Methylenetetrahydrofolate <-> NADPH + 5-10-Methenyltetrahydrofolate in the cytosol. 5,10-methylenetetrahydrofolate:NADP+ oxidoreductase (EC 1.5.1.5), encoded by APHX01000022_1_6. KEGG R01220; MetaNetX MNXR101749.
- H2O + 5-10-Methenyltetrahydrofolate <-> H+ + 10-Formyltetrahydrofolate in the cytosol. 5,10-Methenyltetrahydrofolate 5-hydrolase(decyclizing) (EC 3.5.4.9), encoded by APHX01000022_1_6. KEGG R01655; MetaNetX MNXR101748.
- 5-10-Methylenetetrahydrofolate + dUMP -> Dihydrofolate + dTMP in the cytosol. 5,10-Methylenetetrahydrofolate:dUMP C-methyltransferase (EC 2.1.1.45), encoded by APHX01000103_1_9. KEGG R02101; MetaNetX MNXR104889.
- 5-10-Methylenetetrahydrofolate + dUMP + FMNH2 <-> H+ + FMN + Tetrahydrofolate + dTMP in the cytosol. TMDSf (EC 2.1.1.45), encoded by APHX01000103_1_9.
- 2 H+ + 2 NADH + Folate -> 2 NAD + Tetrahydrofolate in the cytosol. 5,6,7,8-Tetrahydrofolate:NAD+ oxidoreductase (EC 1.5.1.3), encoded by APHX01000001_1_41 or APHX01000027_1_7 or APHX01000103_1_8. KEGG R00937; MetaNetX MNXR104809.
- 5-Methyltetrahydropteroyltri-L-glutamate + Selenohomocysteine <-> Tetrahydropteroyltri-L-glutamate + Selenomethionine in the cytosol. 5-methyltetrahydropteroyltri-L-glutamate:L-selenohomocysteine Se-methyltransferase (EC 2.1.1.13), encoded by APHX01000021_1_33.